One subsystem of DoH1_transposed_filled_constrained (YahyaFarooqi/AntiGEM), a genome-scale metabolic model of Bacillus subtilis subsp. subtilis str. 168: 13 reactions and 19 genes.
The model file names no subsystems; reactions are grouped by the subsystem or pathway that their identifiers have in BiGG, VMH, KEGG or MetaCyc, so a group may be only a fragment of its pathway.

1. 3  AMP transport inout via proton symport
   3 AMP [extracellular space] + H+ [extracellular space] <-> 3 AMP [cytosol] + H+ [cytosol]

2. L phenylalanine reversible transport via proton symport
   H+ [extracellular space] + L-Phenylalanine [extracellular space] <-> H+ [cytosol] + L-Phenylalanine [cytosol]

3. Calcium transport inout via proton antiporter
   Calcium [cytosol] + H+ [extracellular space] <-> Calcium [extracellular space] + H+ [cytosol]
   Genes: chaA

4. DTMP transport inout via proton symport
   DTMP [extracellular space] + H+ [extracellular space] <-> DTMP [cytosol] + H+ [cytosol]

5. Ferric iron uptake, plasma membrane
   Iron (Fe3+) [extracellular space] -> Iron (Fe3+) [cytosol]
   Genes: efeU and efeM and efeB

6. Na+/glutamate symport
   L-Glutamate [extracellular space] + Sodium [extracellular space] -> L-Glutamate [cytosol] + Sodium [cytosol]
   Genes: tcyP or gltT

7. L glutamate transport via proton symport  reversible
   L-Glutamate [extracellular space] + H+ [extracellular space] -> L-Glutamate [cytosol] + H+ [cytosol]
   Genes: gltT or gltP

8. Potassium transport via uniport (facilitated diffusion)
   Potassium [extracellular space] <-> Potassium [cytosol]
   Genes: kbfO

9. Sulfate transport in via proton symport
   H+ [cytosol] + Sulfate [cytosol] -> H+ [extracellular space] + Sulfate [extracellular space]
   Genes: ybaR or cysP or yvdB

10. L tryptophan reversible transport via proton symport
   H+ [cytosol] + L-Tryptophan [cytosol] -> H+ [extracellular space] + L-Tryptophan [extracellular space]
   Genes: trpP

11. D-glucose transport via PEP:Pyr PTS
   D-Glucose [extracellular space] + Phosphoenolpyruvate [cytosol] -> D-Glucose 6-phosphate [cytosol] + Pyruvate [cytosol]
   Genes: ptsG and ptsH and ptsI

12. Citrate transport in via Mg complex
   Citrate [extracellular space] + H+ [extracellular space] + Magnesium [extracellular space] -> Citrate [cytosol] + H+ [cytosol] + Magnesium [cytosol]
   Genes: citM

13. Magnesium transport in/out via permease (no H+)
   Magnesium [cytosol] -> Magnesium [extracellular space]
   Genes: mgtE or yfjQ or yqxL

Genes: chaA, citM, efeU, efeM, efeB, tcyP, gltT, gltP, kbfO, mgtE, yfjQ, yqxL, ybaR, cysP, yvdB, trpP, ptsG, ptsH, ptsI

Subsystem: Transport